Cardiolipin Biosynthesis CL(i-12:0/i-14:0/a-21:0/i-21:0) (SMP0051796, PW052704)

Organism: Homo sapiens
Category: Disease

Description:
Cardiolipin (CL) is an important component of the inner mitochondrial membrane where it constitutes about 20% of the total lipid composition. It is essential for the optimal function of numerous enzymes that are involved in mitochondrial energy metabolism. (Wikipedia) Cardiolipin biosynthesis occurs mainly in the mitochondria, but there also exists an alternative synthesis route for CDP-diacylglycerol that takes place in the endoplasmic reticulum. This second route may supplement this pathway. All membrane-localized enzymes are coloured dark green in the image. First, dihydroxyacetone phosphate (or glycerone phosphate) from glycolysis is used by the cytosolic enzyme glycerol-3-phosphate dehydrogenase [NAD(+)] to synthesize sn-glycerol 3-phosphate. Second, the mitochondrial outer membrane enzyme glycerol-3-phosphate acyltransferase esterifies an acyl-group to the sn-1 position of sn-glycerol 3-phosphate to form 1-acyl-sn-glycerol 3-phosphate (lysophosphatidic acid or LPA). Third, the enzyme 1-acyl-sn-glycerol-3-phosphate acyltransferase converts LPA into phosphatidic acid (PA or 1,2-diacyl-sn-glycerol 3-phosphate) by esterifying an acyl-group to the sn-2 position of the glycerol backbone. PA is then transferred to the inner mitochondrial membrane to continue cardiolipin synthesis. Fourth, magnesium-dependent phosphatidate cytidylyltransferase catalyzes the conversion of PA into CDP-diacylglycerol. Fifth, CDP-diacylglycerol--glycerol-3-phosphate 3-phosphatidyltransferase synthesizes phosphatidylglycerophosphate (PGP). Sixth, phosphatidylglycerophosphatase and protein-tyrosine phosphatase dephosphorylates PGP to form phosphatidylglycerol (PG). Last, cardiolipin synthase catalyzes the synthesis of cardiolipin by transferring a phosphatidyl group from a second CDP-diacylglycerol to PG. It requires a divalent metal cation cofactor. Newly synthesized cardiolipins undergo remodeling, a process carried out by the enzyme tafazzin. A mutated tafazzin gene disrupts this post-synthetic remodeling and causes Barth syndrome (BTHS), an X-linked human disease (PMID: 16973164). BTHS patients seem to lack acyl specificity and consequently, many potential cardiolipin species can exist (PMID: 16226238).

Reactions and transport:
1. NADH + Dihydroxyacetone phosphate + Hydrogen Ion => NAD + Glycerol 3-phosphate; catalyst: Glycerol-3-phosphate dehydrogenase [NAD(+)], cytoplasmic (GPD1)
2. Isododecanoyl-CoA + Glycerol 3-phosphate => Coenzyme A + LPA(i-12:0/0:0); catalyst: Glycerol-3-phosphate acyltransferase 1, mitochondrial (GPAM)
3. LPA(i-12:0/0:0) + Isotetradecanoyl-CoA => Coenzyme A + PA(i-12:0/i-14:0); catalyst: 1-acyl-sn-glycerol-3-phosphate acyltransferase epsilon (AGPAT5)
4. PA(i-12:0/i-14:0) + Cytidine triphosphate => Pyrophosphate + CDP-DG(i-12:0/i-14:0); catalyst: Phosphatidate cytidylyltransferase 2 (CDS2); EC 2.7.7.41
5. Glycerol 3-phosphate + CDP-DG(i-12:0/i-14:0) => Cytidine monophosphate + PGP(i-12:0/i-14:0); catalyst: CDP-diacylglycerol--glycerol-3-phosphate 3-phosphatidyltransferase, mitochondrial (PGS1); EC 2.7.8.5
6. PGP(i-12:0/i-14:0) + Water => PG(i-12:0/i-14:0) + Phosphate; catalyst: Phosphatidylglycerophosphatase and protein-tyrosine phosphatase 1 (PTPMT1)
7. CDP-DG(a-21:0/i-21:0) + PG(i-12:0/i-14:0) => Cytidine monophosphate + CL(i-12:0/i-14:0/a-21:0/i-21:0); catalyst: Cardiolipin synthase (CRLS1)

Linked pathways:
Glycolysis via Dihydroxyacetone phosphate

Proteins:
Phosphatidate cytidylyltransferase 2 (CDS2, O95674); Cardiolipin synthase (CRLS1, Q9UJA2); CDP-diacylglycerol--glycerol-3-phosphate 3-phosphatidyltransferase, mitochondrial (PGS1, Q32NB8); Glycerol-3-phosphate acyltransferase 1, mitochondrial (GPAM, Q9HCL2); Glycerol-3-phosphate dehydrogenase [NAD(+)], cytoplasmic (GPD1, P21695); Phosphatidylglycerophosphatase and protein-tyrosine phosphatase 1 (PTPMT1, Q8WUK0); 1-acyl-sn-glycerol-3-phosphate acyltransferase epsilon (AGPAT5, Q9NUQ2)

Metabolites:
CDP-DG(a-21:0/i-21:0); CDP-DG(i-12:0/i-14:0); CL(i-12:0/i-14:0/a-21:0/i-21:0); Coenzyme A; Cytidine monophosphate; Cytidine triphosphate; Dihydroxyacetone phosphate; Glycerol 3-phosphate; Hydrogen Ion; Isododecanoyl-CoA; Isotetradecanoyl-CoA; LPA(i-12:0/0:0); NAD; NADH; PA(i-12:0/i-14:0); PG(i-12:0/i-14:0); PGP(i-12:0/i-14:0); Phosphate; Pyrophosphate; Water

References:
PMID 16678169, PMID 21173190, PMID 22409430, PMID 18238778, PMID 16460752, PMID 24549054, PMID 7772607, PMID 14702039, PMID 17974005